De Novo Triacylglycerol Biosynthesis TG(18:3(6Z,9Z,12Z)/20:1(11Z)/20:4(5Z,8Z,11Z,14Z)) (SMP0075689, PW076705)

Organism: Bos taurus
Category: Metabolic

Summary
A triglyceride (TG, triacylglycerol, TAG, or triacylglyceride) is an ester derived from glycerol and three fatty acids. Triglycerides are the main constituents of body fat in humans and other animals, as well as vegetable fat. They are also present in the blood to enable the bidirectional transference of adipose fat and blood glucose from the liver, and are a major component of human skin oils (Wikipedia). De novo biosynthesis of triglycerides is also known as the phosphatidic acid pathway, and it is mainly associated with the liver and adipose tissue. All membrane-localized enzymes are coloured dark green in the image. First, dihydroxyacetone phosphate (or glycerone phosphate) from glycolysis is used by the cytosolic enzyme glycerol-3-phosphate dehydrogenase [NAD(+)] to synthesize sn-glycerol 3-phosphate. Second, the mitochondrial outer membrane enzyme glycerol-3-phosphate acyltransferase esterifies an acyl-group to the sn-1 position of sn-glycerol 3-phosphate to form 1-acyl-sn-glycerol 3-phosphate (lysophosphatidic acid or LPA). The next three steps are localized to the endoplasmic reticulum membrane. The enzyme 1-acyl-sn-glycerol-3-phosphate acyltransferase converts LPA into phosphatidic acid (1,2-diacyl-sn-glycerol 3-phosphate) by esterifying an acyl-group to the sn-2 position of the glycerol backbone. Next, magnesium-dependent phosphatidate phosphatase catalyzes the conversion of phosphatidic acid into diacylglycerol. Last, the enzyme diacylglycerol O-acyltransferase synthesizes triacylglycerol from diacylglycerol and a fatty acyl-CoA.

Reactions and transport
1. NADH + Dihydroxyacetone phosphate + Hydrogen Ion => NAD + Glycerol 3-phosphate; enzyme: Glycerol-3-phosphate dehydrogenase [NAD(+)], cytoplasmic (GPD1)
2. gamma-Linolenoyl-CoA + Glycerol 3-phosphate => Coenzyme A + LPA(18:3(6Z,9Z,12Z)/0:0); enzyme: Dihydroxyacetone phosphate acyltransferase (GNPAT)
3. Transport: LPA(18:3(6Z,9Z,12Z)/0:0) [Mitochondrial Outer Membrane] => LPA(18:3(6Z,9Z,12Z)/0:0) [Endoplasmic Reticulum Membrane]
4. Gondoyl-CoA + LPA(18:3(6Z,9Z,12Z)/0:0) => Coenzyme A + PA(18:3(6Z,9Z,12Z)/20:1(11Z)); enzyme: 1-acyl-sn-glycerol-3-phosphate acyltransferase alpha (AGPAT1)
5. Water + PA(18:3(6Z,9Z,12Z)/20:1(11Z)) => DG(18:3(6Z,9Z,12Z)/20:1(11Z)/0:0) + Phosphate; enzyme: Lipin 1 (LPIN1)
6. DG(18:3(6Z,9Z,12Z)/20:1(11Z)/0:0) + Arachidonyl-CoA => Coenzyme A + TG(18:3(6Z,9Z,12Z)/20:1(11Z)/20:4(5Z,8Z,11Z,14Z)); enzyme: Diacylglycerol O-acyltransferase 1 (DGAT1)

Linked pathways
Glycolysis via Dihydroxyacetone phosphate

Proteins
Glycerol-3-phosphate dehydrogenase [NAD(+)], cytoplasmic (GPD1, Q5EA88); Dihydroxyacetone phosphate acyltransferase (GNPAT, A4IF87); Lipin 1 (LPIN1, E1BPE8); Diacylglycerol O-acyltransferase 1 (DGAT1, Q8MK44); 1-acyl-sn-glycerol-3-phosphate acyltransferase alpha (AGPAT1, Q95JH2)

Metabolites
Arachidonyl-CoA; Coenzyme A; DG(18:3(6Z,9Z,12Z)/20:1(11Z)/0:0); Dihydroxyacetone phosphate; Glycerol 3-phosphate; Gondoyl-CoA; Hydrogen Ion; LPA(18:3(6Z,9Z,12Z)/0:0); NAD; NADH; PA(18:3(6Z,9Z,12Z)/20:1(11Z)); Phosphate; TG(18:3(6Z,9Z,12Z)/20:1(11Z)/20:4(5Z,8Z,11Z,14Z)); Water; gamma-Linolenoyl-CoA